# Styrene degradation - Pseudomonas aeruginosa MTB-1
KEGG pathway paem00643
Organism: Pseudomonas aeruginosa MTB-1 (Prokaryotes > Bacteria > other Gammaproteobacteria > Pseudomonas)
Projected from a reference pathway through KEGG orthologs, so not all of it need apply to this organism.
Class: Metabolism > Xenobiotics biodegradation and metabolism

Reactions
* Homogentisate => 4-Maleylacetoacetate. Homogentisate + Oxygen <=> 4-Maleylacetoacetate (R02519, EC 1.13.11.5). Catalysed by homogentisate 1,2-dioxygenase: U769_15235.
* 4-Maleylacetoacetate <=> 4-Fumarylacetoacetate (R03181, EC 5.2.1.2). Catalysed by maleylacetoacetate isomerase: U769_12860, U769_15245.
* 4-Fumarylacetoacetate => Fumarate + Acetoacetate. Acetoacetate + Fumarate <=> 4-Fumarylacetoacetate + H2O (R01364, EC 3.7.1.2). Catalysed by fumarylacetoacetase: U769_15240.
* Acrylic acid => Propenoyl-CoA. Acetyl-CoA + Acrylic acid <=> Acetate + Propenoyl-CoA (R05509, EC 2.8.3.12). Catalysed by glutaconate CoA-transferase, subunit A: U769_01130; glutaconate CoA-transferase, subunit B: U769_01135.
* Acrylamide => Acrylic acid. Acrylic acid + Ammonia <=> Acrylamide + H2O (R05551, EC 3.5.1.4). Catalysed by amidase: U769_04035, amiE (U769_08015), U769_22865, U769_23385.
* Phenylacetaldehyde => Phenylacetic acid. Phenylacetaldehyde + NAD+ + H2O <=> Phenylacetic acid + NADH + H+ (R02536, EC 1.2.1.39). Catalysed by phenylacetaldehyde dehydrogenase: U769_04475.
* 2-Phenylacetamide => Phenylacetic acid. 2-Phenylacetamide + H2O <=> Phenylacetic acid + Ammonia (R02540, EC 3.5.1.4). Catalysed by amidase: U769_04035, amiE, U769_22865, U769_23385.
